Benzoxazinoid biosynthesis in Nocardiopsis alba (strain ATCC BAA-2165 / BE74)
Subsystem of Path2Models BMID000000142465, a genome-scale metabolic model of Nocardiopsis alba (strain ATCC BAA-2165 / BE74). It holds 1 reaction and 1 gene.
The model assigns no subsystems; reactions are grouped by the KEGG pathway of their KEGG reaction, so a group may be only a fragment of its pathway. Arrows are two-way because the pipeline did not curate directions.

- indole + D-glyceraldehyde 3-phosphate <=> (1S,2R)-1-C-(indol-3-yl)glycerol 3-phosphate(2-) in the intracellular. (1S,2R)-1-C-(indol-3-yl)glycerol 3-phosphate D-glyceraldehyde-3-phosphate-lyase (EC 4.1.2.8, 4.2.1.20), encoded by B005_3852. KEGG R02340.